Reactions with no subsystem in Homo sapiens (part 44 of 100)
Subsystem of ecHuman-GEM-integrated (HanhanXioyoge/ECOMAP), a genome-scale metabolic model of Homo sapiens. It holds 24260 reactions and 1890 genes.

- glycine + succinyl-CoA -> 2-amino-3-oxoadipate + CoA in the mitochondria. (reversible) (EC 2.3.1.37), encoded by ALAS1.
- 2-amino-3-oxoadipate + CoA -> glycine + succinyl-CoA in the mitochondria. MAR03939_EXP_1 (EC 2.3.1.37), encoded by ALAS1.
- glycine + isobutyryl-CoA -> CoA + H+ + isobutyrylglycine in the mitochondria. (reversible) (EC 2.3.1.13), encoded by GLYAT.
- CoA + H+ + isobutyrylglycine -> glycine + isobutyryl-CoA in the mitochondria. MAR03750_EXP_1 (EC 2.3.1.13), encoded by GLYAT.
- glycine + isobutyryl-CoA -> CoA + H+ + isobutyrylglycine in the mitochondria. (reversible) (EC 2.3.1.13), encoded by GLYATL2.
- CoA + H+ + isobutyrylglycine -> glycine + isobutyryl-CoA in the mitochondria. MAR03750_EXP_2 (EC 2.3.1.13), encoded by GLYATL2.
- glycine + isobutyryl-CoA -> CoA + H+ + isobutyrylglycine in the mitochondria. (reversible) (EC 2.3.1.13), encoded by GLYATL1.
- CoA + H+ + isobutyrylglycine -> glycine + isobutyryl-CoA in the mitochondria. MAR03750_EXP_3 (EC 2.3.1.13), encoded by GLYATL1.
- glycine + isovaleryl-CoA -> CoA + H+ + isovalerylglycine in the mitochondria. (reversible) (EC 2.3.1.13), encoded by GLYAT.
- CoA + H+ + isovalerylglycine -> glycine + isovaleryl-CoA in the mitochondria. MAR03771_EXP_1 (EC 2.3.1.13), encoded by GLYAT.
- glycine + isovaleryl-CoA -> CoA + H+ + isovalerylglycine in the mitochondria. (reversible) (EC 2.3.1.13), encoded by GLYATL2.
- CoA + H+ + isovalerylglycine -> glycine + isovaleryl-CoA in the mitochondria. MAR03771_EXP_2 (EC 2.3.1.13), encoded by GLYATL2.
- glycine + isovaleryl-CoA -> CoA + H+ + isovalerylglycine in the mitochondria. (reversible) (EC 2.3.1.13), encoded by GLYATL1.
- CoA + H+ + isovalerylglycine -> glycine + isovaleryl-CoA in the mitochondria. MAR03771_EXP_3 (EC 2.3.1.13), encoded by GLYATL1.
- 3-methylcrotonyl-CoA + glycine -> 3-methylcrotonoylglycine + CoA + H+ in the mitochondria. (reversible) (EC 2.3.1.13), encoded by GLYAT.
- 3-methylcrotonoylglycine + CoA + H+ -> 3-methylcrotonyl-CoA + glycine in the mitochondria. MAR03772_EXP_1 (EC 2.3.1.13), encoded by GLYAT.
- 3-methylcrotonyl-CoA + ubiquinol -> isovaleryl-CoA + ubiquinone in the mitochondria. 3-methylbutanoyl-CoA:electron-transfer flavoprotein 2,3-oxidoreductase (EC 1.3.8.4), encoded by IVD.
- isovaleryl-CoA + ubiquinone -> 3-methylcrotonyl-CoA + ubiquinol in the mitochondria. 3-methylbutanoyl-CoA:electron-transfer flavoprotein 2,3-oxidoreductase (reversible) (EC 1.3.8.4), encoded by IVD.
- 3-methylcrotonyl-CoA + FADH2 -> FAD + isovaleryl-CoA in the mitochondria. 3-methylbutanoyl-CoA:electron-transfer flavoprotein 2,3-oxidoreductase (EC 1.3.8.5), encoded by ACADSB.
- FAD + isovaleryl-CoA -> 3-methylcrotonyl-CoA + FADH2 in the mitochondria. 3-methylbutanoyl-CoA:electron-transfer flavoprotein 2,3-oxidoreductase (reversible) (EC 1.3.8.5), encoded by ACADSB.
- 3-methylcrotonyl-CoA + glycine -> 3-methylcrotonoylglycine + CoA + H+ in the mitochondria. (reversible) (EC 2.3.1.13), encoded by GLYATL2.
- 3-methylcrotonoylglycine + CoA + H+ -> 3-methylcrotonyl-CoA + glycine in the mitochondria. MAR03772_EXP_2 (EC 2.3.1.13), encoded by GLYATL2.
- 3-methylcrotonyl-CoA + glycine -> 3-methylcrotonoylglycine + CoA + H+ in the mitochondria. (reversible) (EC 2.3.1.13), encoded by GLYATL1.
- 3-methylcrotonoylglycine + CoA + H+ -> 3-methylcrotonyl-CoA + glycine in the mitochondria. MAR03772_EXP_3 (EC 2.3.1.13), encoded by GLYATL1.
- 3-methylcrotonyl-CoA + ATP + HCO3- -> 3-methylglutaconyl-CoA + ADP + H+ + Pi in the mitochondria. 3-Methylcrotonoyl-CoA:carbon-dioxide ligase (ADP-forming) (EC 6.4.1.4), encoded by MCCC1 and MCCC2.
- 3-methylglutaconyl-CoA + H2O -> HMG-CoA in the mitochondria. (S)-3-Hydroxy-3-methylglutaryl-CoA hydro-lyase (trans-3-methylglutaconyl-CoA-forming) (EC 4.2.1.18), encoded by AUH.
- HMG-CoA -> acetoacetate + acetyl-CoA in the mitochondria. (S)-3-hydroxy-3-methylglutaryl-CoA acetoacetate-lyase (acetyl-CoA-forming) (EC 4.1.3.4), encoded by HMGCLL1.
- acetoacetate + H+ + NADH -> (R)-3-hydroxybutanoate + NAD+ in the mitochondria. (R)-3-Hydroxybutanoate:NAD+ oxidoreductase (reversible) (EC 1.1.1.30), encoded by BDH1.
- (R)-3-hydroxybutanoate + NAD+ -> acetoacetate + H+ + NADH in the mitochondria. (R)-3-Hydroxybutanoate:NAD+ oxidoreductase (EC 1.1.1.30), encoded by BDH1.
- acetoacetate + H+ + NADH -> (R)-3-hydroxybutanoate + NAD+ in the mitochondria. (R)-3-Hydroxybutanoate:NAD+ oxidoreductase (reversible) (EC 1.1.1.30), encoded by BDH2.
- (R)-3-hydroxybutanoate + NAD+ -> acetoacetate + H+ + NADH in the mitochondria. (R)-3-Hydroxybutanoate:NAD+ oxidoreductase (EC 1.1.1.30), encoded by BDH2.
- acetoacetate + H+ -> acetone + CO2 in the mitochondria. Acetoacetate carboxy-lyase (acetone-forming) (EC 4.1.1.4), no gene assigned.
- HMG-CoA -> 3-methylglutaconyl-CoA + H2O in the mitochondria. (S)-3-Hydroxy-3-methylglutaryl-CoA hydro-lyase (trans-3-methylglutaconyl-CoA-forming) (reversible) (EC 4.2.1.18), encoded by AUH.
- 3-methylglutaconyl-CoA + H2O -> CoA + H+ + 3-Methyl-Glutaconate in the mitochondria. Formation of 3-Methyl-Glutaconate, no gene assigned.
- 3-methylcrotonyl-CoA + H2O -> 3-Hydroxyisovaleryl Coenzyme A in the mitochondria. Fatty Acid Beta Oxidation (C5->C5Oh), Mitochondrial, no gene assigned.
- H2O + 3-Hydroxyisovaleryl Coenzyme A -> CoA + H+ + 3-Hydroxyisovaleric Acid in the mitochondria. Formation of 3-Hydroxy-Isovalerate, no gene assigned.
- 2-methylbutyryl-CoA + glycine -> 2-methylbutyrylglycine + CoA + H+ in the mitochondria. MAR03782_EXP_1 (EC 2.3.1.13), encoded by GLYAT.
- 2-methylbutyrylglycine + CoA + H+ -> 2-methylbutyryl-CoA + glycine in the mitochondria. (reversible) (EC 2.3.1.13), encoded by GLYAT.
- 2-methylbutyryl-CoA + glycine -> 2-methylbutyrylglycine + CoA + H+ in the mitochondria. MAR03782_EXP_2 (EC 2.3.1.13), encoded by GLYATL2.
- 2-methylbutyrylglycine + CoA + H+ -> 2-methylbutyryl-CoA + glycine in the mitochondria. (reversible) (EC 2.3.1.13), encoded by GLYATL2.
- 2-methylbutyryl-CoA + glycine -> 2-methylbutyrylglycine + CoA + H+ in the mitochondria. MAR03782_EXP_3 (EC 2.3.1.13), encoded by GLYATL1.
- 2-methylbutyrylglycine + CoA + H+ -> 2-methylbutyryl-CoA + glycine in the mitochondria. (reversible) (EC 2.3.1.13), encoded by GLYATL1.
- 2-methylbutyryl-CoA + ubiquinone -> tiglyl-CoA + ubiquinol in the mitochondria. (S)-2-methylbutanoyl-CoA:acceptor 2,3-oxidoreductase (EC 1.3.8.1, 1.3.99.12), encoded by ACADS.
- tiglyl-CoA + ubiquinol -> 2-methylbutyryl-CoA + ubiquinone in the mitochondria. (S)-2-methylbutanoyl-CoA:acceptor 2,3-oxidoreductase (reversible) (EC 1.3.8.1, 1.3.99.12), encoded by ACADS.
- 2-methylbutyryl-CoA + ubiquinone -> tiglyl-CoA + ubiquinol in the mitochondria. (S)-2-methylbutanoyl-CoA:acceptor 2,3-oxidoreductase (EC 1.3.8.1, 1.3.99.12), encoded by ACADSB.
- tiglyl-CoA + ubiquinol -> 2-methylbutyryl-CoA + ubiquinone in the mitochondria. (S)-2-methylbutanoyl-CoA:acceptor 2,3-oxidoreductase (reversible) (EC 1.3.8.1, 1.3.99.12), encoded by ACADSB.
- 2-methylbutyryl-CoA + FAD -> FADH2 + tiglyl-CoA in the mitochondria. MAR03784 (EC 1.3.8.5), encoded by ACADSB.
- FADH2 + tiglyl-CoA -> 2-methylbutyryl-CoA + FAD in the mitochondria. (reversible) (EC 1.3.8.5), encoded by ACADSB.
- H2O + tiglyl-CoA -> (S)-3-hydroxy-2-methylbutyryl-CoA in the mitochondria. (2S,3S)-3-Hydroxy-2-methylbutanoyl-CoA hydro-liase (EC 4.2.1.17), encoded by HADHA and EHHADH and ECHS1.
- (S)-3-hydroxy-2-methylbutyryl-CoA + NAD+ -> 2-methylacetoacetyl-CoA + H+ + NADH in the mitochondria. (2S,3S)-3-hydroxy-2-methylbutanoyl-CoA:NAD+ oxidoreductase (EC 1.1.1.178, 1.1.1.35), encoded by HSD17B10.
- 2-methylacetoacetyl-CoA + CoA -> acetyl-CoA + propanoyl-CoA in the mitochondria. acetyl-CoA:propanoyl-CoA 2-C-acetyltransferase (EC 2.3.1.16), encoded by HADHA and HADHB and ACAA2.
- propanoyl-CoA + ubiquinone -> acrylyl-CoA + ubiquinol in the mitochondria. MAR03211 (EC 1.3.8.7), encoded by ACADM.
- acrylyl-CoA + H2O -> 3-hydroxypropionyl-CoA in the mitochondria. 3-Hydroxypropionyl-CoA hydro-lyase (EC 4.2.1.17), encoded by HADHA and EHHADH and ECHS1.
- 3-hydroxypropionyl-CoA -> acrylyl-CoA + H2O in the mitochondria. 3-Hydroxypropionyl-CoA hydro-lyase (reversible) (EC 4.2.1.17), encoded by HADHA and EHHADH and ECHS1.
- 3-hydroxypropionyl-CoA + H2O -> CoA + H+ + hydracrylate in the mitochondria. MAR04741 (EC 3.1.2.4), encoded by HIBCH.
- hydracrylate + NAD+ -> 3-oxopropanoate + H+ + NADH in the mitochondria. 3-hydroxypropanoate:NAD+ oxidoreductase (EC 1.1.1.59), encoded by DHCR24.
- 3-oxopropanoate + CoA + NAD+ -> acetyl-CoA + CO2 + NADH in the mitochondria. 3-Oxopropanoate:NAD+ oxidoreductase (decarboxylating, CoA-acetylating) (EC 1.2.1.18, 1.2.1.27), encoded by ALDH6A1.
- 3-oxopropanoate + glutamate -> AKG + beta-alanine in the mitochondria. beta-alanine:2-oxoglutarate aminotransferase (EC 2.6.1.55, 2.6.1.19), encoded by ABAT.
- AKG + phenylalanine -> glutamate + phenylpyruvate in the mitochondria. Phenylalanine Transaminase, Mitochondrial (EC 2.6.1.58), encoded by GOT2.
- glutamate + phenylpyruvate -> AKG + phenylalanine in the mitochondria. Phenylalanine Transaminase, Mitochondrial (reversible) (EC 2.6.1.58), encoded by GOT2.
- AKG + phenylalanine -> glutamate + phenylpyruvate in the mitochondria. Phenylalanine Transaminase, Mitochondrial (EC 2.6.1.58), encoded by TAT.
- glutamate + phenylpyruvate -> AKG + phenylalanine in the mitochondria. Phenylalanine Transaminase, Mitochondrial (reversible) (EC 2.6.1.58), encoded by TAT.
- AKG + valine -> 3-methyl-2-oxobutyrate + glutamate in the mitochondria. L-Valine:2-oxoglutarate aminotransferase (EC 2.6.1.42), encoded by BCAT2.
- 3-methyl-2-oxobutyrate + CoA + NAD+ -> CO2 + isobutyryl-CoA + NADH in the mitochondria. 3-methyl-2-oxobutanoate:NAD+ oxidoreductase (CoA-mehtylpropanoylating) (EC 1.2.1.25), encoded by BCKDHB and TMEM91 and BCKDHA.
- isobutyryl-CoA + ubiquinone -> methacrylyl-CoA + ubiquinol in the mitochondria. MAR03751_EXP_1 (EC 1.3.8.1, 1.3.99.12), encoded by ACADS.
- FADH2 + methacrylyl-CoA -> FAD + isobutyryl-CoA in the mitochondria. MAR03752 (EC 1.3.8.5), encoded by ACADSB.
- isobutyryl-CoA + ubiquinone -> methacrylyl-CoA + ubiquinol in the mitochondria. MAR03751_EXP_2 (EC 1.3.8.1, 1.3.99.12), encoded by ACADSB.
- H2O + methacrylyl-CoA -> 3-hydroxyisobutyryl-CoA in the mitochondria. (S)-3-Hydroxyisobutyryl-CoA hydro-lyase (EC 4.2.1.17), encoded by HADHA and EHHADH and ECHS1.
- 3-hydroxyisobutyryl-CoA + H2O -> 3-hydroxyisobutyrate + CoA + H+ in the mitochondria. 3-Hydroxy-2-methylpropanoyl-CoA hydrolase (EC 3.1.2.4), encoded by HIBCH.
- 3-hydroxyisobutyrate + NAD+ -> 2-methyl-3-oxopropanoate + H+ + NADH in the mitochondria. 3-Hydroxy-2-methylpropanoate:NAD+ oxidoreductase (EC 1.1.1.31, 1.1.1.35), encoded by HSD17B10.
- 2-methyl-3-oxopropanoate + H2O + NAD+ -> 2 H+ + methylmalonate + NADH in the mitochondria. (S)-Methylmalonate semialdehyde:NAD+ oxidoreductase (EC 1.2.1.3, 1.2.3.1), encoded by ALDH3A2.
- CoA + H+ + methylmalonate -> (R)-methylmalonyl-CoA + H2O in the mitochondria. (S)-Methylmalonyl-CoA hydrolase (EC 3.1.2.17, 1.2.1.18), encoded by ALDH6A1.
- 2-methyl-3-oxopropanoate + H2O + NAD+ -> 2 H+ + methylmalonate + NADH in the mitochondria. (S)-Methylmalonate semialdehyde:NAD+ oxidoreductase (EC 1.2.1.3, 1.2.3.1), encoded by ALDH2.
- 2-methyl-3-oxopropanoate + H2O + NAD+ -> 2 H+ + methylmalonate + NADH in the mitochondria. (S)-Methylmalonate semialdehyde:NAD+ oxidoreductase (EC 1.2.1.3, 1.2.3.1), encoded by ALDH1B1.
- 2-methyl-3-oxopropanoate + H2O + NAD+ -> 2 H+ + methylmalonate + NADH in the mitochondria. (S)-Methylmalonate semialdehyde:NAD+ oxidoreductase (EC 1.2.1.3, 1.2.3.1), encoded by AOX1.
- 2-methyl-3-oxopropanoate + H2O + NAD+ -> 2 H+ + methylmalonate + NADH in the mitochondria. (S)-Methylmalonate semialdehyde:NAD+ oxidoreductase (EC 1.2.1.3, 1.2.3.1), encoded by ALDH9A1.
- 2-methyl-3-oxopropanoate + H2O + NAD+ -> 2 H+ + methylmalonate + NADH in the mitochondria. (S)-Methylmalonate semialdehyde:NAD+ oxidoreductase (EC 1.2.1.3, 1.2.3.1), encoded by ALDH7A1.
- 2-methyl-3-oxopropanoate + CoA + NAD+ -> (R)-methylmalonyl-CoA + H+ + NADH in the mitochondria. MAR03761 (EC 1.2.1.18), encoded by ALDH6A1.
- 2-methyl-3-oxopropanoate + glutamate -> AKG + D-3-amino-isobutanoate in the mitochondria. MAR03792_EXP_1 (EC 2.6.1.22, 2.6.1.40), encoded by AGXT2.
- AKG + leucine -> 4-methyl-2-oxopentanoate + glutamate in the mitochondria. L-Leucine:2-oxoglutarate aminotransferase (EC 2.6.1.42, 2.6.1.6), encoded by BCAT2.
- 4-methyl-2-oxopentanoate + CoA + NAD+ -> CO2 + isovaleryl-CoA + NADH in the mitochondria. 4-methyl-2-oxopentanoate:NAD+ oxidoreductase (CoA-mehtylpropanoylating) (EC 1.2.1.25), encoded by BCKDHB and TMEM91 and BCKDHA.
- 4-methyl-2-oxopentanoate + H+ + lipoamide -> CO2 + S-(3-methylbutanoyl)-dihydrolipoamide in the mitochondria. 4-methyl-2-oxopentanoate:[dihydrolipoyllysine-residue (2-methylpropanoyl)transferase] lipoyllysine 2-oxidoreductase (decarboxylating, acceptor-2-methylpropanoylating) (EC 1.2.4.4), encoded by BCKDHB and TMEM91 and BCKDHA.
- CoA + S-(3-methylbutanoyl)-dihydrolipoamide -> dihydrolipoamide + isovaleryl-CoA in the mitochondria. 3-methylbutanoyl-CoA:enzyme N6-(dihydrolipoyl)lysine S-(3-methylbutanoyl)transferase (EC 2.3.1.168), encoded by DBT.
- dihydrolipoamide + NAD+ -> H+ + lipoamide + NADH in the mitochondria. Dihydrolipoamide:NAD+ oxidoreductase (reversible) (EC 1.8.1.4, 2.1.2.10), encoded by DLD.
- 2-oxoadipate + H+ + lipoamide -> CO2 + S-glutaryldihydrolipoamide in the mitochondria. 2-Oxoadipate:lipoamde 2-oxidoreductase(decarboxylating and acceptor-succinylating) (EC 1.2.4.2), encoded by OGDH.
- CoA + S-glutaryldihydrolipoamide -> dihydrolipoamide + glutaryl-CoA in the mitochondria. Glutaryl-CoA:dihydrolipoamide S-succinyltransferase (EC 2.3.1.61), encoded by DLST.
- dihydrolipoamide + succinyl-CoA -> CoA + S-succinyldihydrolipoamide in the mitochondria. succinyl-CoA:enzyme N6-(dihydrolipoyl)lysine S-succinyltransferase (reversible) (EC 2.3.1.61), encoded by DLST.
- CoA + S-succinyldihydrolipoamide -> dihydrolipoamide + succinyl-CoA in the mitochondria. succinyl-CoA:enzyme N6-(dihydrolipoyl)lysine S-succinyltransferase (EC 2.3.1.61), encoded by DLST.
- dihydrolipoamide + isobutyryl-CoA -> CoA + S-(2-methylpropanoyl)-dihydrolipoamide in the mitochondria. 2-methylpropanoyl-CoA:enzyme N6-(dihydrolipoyl)lysine S-(2-methylpropanoyl)transferase (reversible) (EC 2.3.1.168), encoded by DBT.
- CoA + S-(2-methylpropanoyl)-dihydrolipoamide -> dihydrolipoamide + isobutyryl-CoA in the mitochondria. 2-methylpropanoyl-CoA:enzyme N6-(dihydrolipoyl)lysine S-(2-methylpropanoyl)transferase (EC 2.3.1.168), encoded by DBT.
- FAD + isobutyryl-CoA -> FADH2 + methacrylyl-CoA in the mitochondria. (reversible) (EC 1.3.8.5), encoded by ACADSB.
- glycine + succinyl-CoA -> 2-amino-3-oxoadipate + CoA in the mitochondria. (reversible) (EC 2.3.1.37), encoded by ALAS2.
- 2-amino-3-oxoadipate + CoA -> glycine + succinyl-CoA in the mitochondria. MAR03939_EXP_2 (EC 2.3.1.37), encoded by ALAS2.
- glycine + succinyl-CoA -> 2-amino-3-oxoadipate + CoA in the mitochondria. (reversible) (EC 2.3.1.37), encoded by CPNE7.
- 2-amino-3-oxoadipate + CoA -> glycine + succinyl-CoA in the mitochondria. MAR03939_EXP_3 (EC 2.3.1.37), encoded by CPNE7.
- glycine + H+ + succinyl-CoA -> 5-aminolevulinate + CO2 + CoA in the mitochondria. succinyl-CoA:glycine C-succinyltransferase (decarboxylating) (EC 2.3.1.37), encoded by ALAS1.
- glycine + H+ + succinyl-CoA -> 5-aminolevulinate + CO2 + CoA in the mitochondria. succinyl-CoA:glycine C-succinyltransferase (decarboxylating) (EC 2.3.1.37), encoded by ALAS2.
- glycine + H+ + succinyl-CoA -> 5-aminolevulinate + CO2 + CoA in the mitochondria. succinyl-CoA:glycine C-succinyltransferase (decarboxylating) (EC 2.3.1.37), encoded by CPNE7.
- 5,10-methylene-THF + glycine + H2O -> serine + THF in the mitochondria. 5,10-Methylenetetrahydrofolate:glycine hydroxymethyltransferase (EC 2.1.2.1), encoded by SHMT2.
- serine + THF -> 5,10-methylene-THF + glycine + H2O in the mitochondria. 5,10-Methylenetetrahydrofolate:glycine hydroxymethyltransferase (reversible) (EC 2.1.2.1), encoded by SHMT2.
- 5,10-methylene-THF + NAD+ -> 5,10-methenyl-THF + NADH in the mitochondria. 5,10-methylenetetrahydrofolate:NAD+ oxidoreductase (reversible) (EC 1.5.1.15), encoded by MTHFD2.
- 5,10-methenyl-THF + NADH -> 5,10-methylene-THF + NAD+ in the mitochondria. 5,10-methylenetetrahydrofolate:NAD+ oxidoreductase (EC 1.5.1.15), encoded by MTHFD2.
- 5,10-methylene-THF + NAD+ -> 5,10-methenyl-THF + NADH in the mitochondria. 5,10-methylenetetrahydrofolate:NAD+ oxidoreductase (reversible) (EC 1.5.1.15), encoded by MTHFD2L.
- 5,10-methenyl-THF + NADH -> 5,10-methylene-THF + NAD+ in the mitochondria. 5,10-methylenetetrahydrofolate:NAD+ oxidoreductase (EC 1.5.1.15), encoded by MTHFD2L.
- 5,10-methylene-THF + NADP+ -> 5,10-methenyl-THF + NADPH in the mitochondria. 5,10-methylenetetrahydrofolate:NADP+ oxidoreductase (reversible) (EC 1.5.1.5), encoded by MTHFD2.
- 5,10-methenyl-THF + NADPH -> 5,10-methylene-THF + NADP+ in the mitochondria. 5,10-methylenetetrahydrofolate:NADP+ oxidoreductase (EC 1.5.1.5), encoded by MTHFD2.
- 5,10-methylene-THF + NADP+ -> 5,10-methenyl-THF + NADPH in the mitochondria. 5,10-methylenetetrahydrofolate:NADP+ oxidoreductase (reversible) (EC 1.5.1.5), encoded by MTHFD1.
- 5,10-methenyl-THF + NADPH -> 5,10-methylene-THF + NADP+ in the mitochondria. 5,10-methylenetetrahydrofolate:NADP+ oxidoreductase (EC 1.5.1.5), encoded by MTHFD1.
- 5,10-methylene-THF + NADP+ -> 5,10-methenyl-THF + NADPH in the mitochondria. 5,10-methylenetetrahydrofolate:NADP+ oxidoreductase (reversible) (EC 1.5.1.5), encoded by MTHFD1L.
- 5,10-methenyl-THF + NADPH -> 5,10-methylene-THF + NADP+ in the mitochondria. 5,10-methylenetetrahydrofolate:NADP+ oxidoreductase (EC 1.5.1.5), encoded by MTHFD1L.
- 5,10-methenyl-THF + H2O -> 10-formyl-THF + H+ in the mitochondria. 5,10-Methenyltetrahydrofolate 5-hydrolase (decyclizing) (reversible) (EC 3.5.4.9), encoded by MTHFD2.
- 10-formyl-THF + H+ -> 5,10-methenyl-THF + H2O in the mitochondria. 5,10-Methenyltetrahydrofolate 5-hydrolase (decyclizing) (EC 3.5.4.9), encoded by MTHFD2.
- 5,10-methenyl-THF + H2O -> 10-formyl-THF + H+ in the mitochondria. 5,10-Methenyltetrahydrofolate 5-hydrolase (decyclizing) (reversible) (EC 3.5.4.9), encoded by MTHFD1L.
- 10-formyl-THF + H+ -> 5,10-methenyl-THF + H2O in the mitochondria. 5,10-Methenyltetrahydrofolate 5-hydrolase (decyclizing) (EC 3.5.4.9), encoded by MTHFD1L.
- 5,10-methenyl-THF + H2O -> 10-formyl-THF + H+ in the mitochondria. 5,10-Methenyltetrahydrofolate 5-hydrolase (decyclizing) (reversible) (EC 3.5.4.9), encoded by MTHFD2L.
- 10-formyl-THF + H+ -> 5,10-methenyl-THF + H2O in the mitochondria. 5,10-Methenyltetrahydrofolate 5-hydrolase (decyclizing) (EC 3.5.4.9), encoded by MTHFD2L.
- 5,10-methenyl-THF + H2O -> 5-formyl-THF + H+ in the mitochondria. S-Aminomethyldihydrolipoylprotein:(6S)-tetrahydrofolate aminomethyltransferase (ammonia-forming) (EC 2.1.2.10), encoded by DLD and GCSH and AMT and GLDC.
- 5-formyl-THF + ATP -> 5,10-methenyl-THF + ADP + Pi in the mitochondria. 5-Formyltetrahydrofolate cyclo-ligase (ADP-forming) (EC 6.3.3.2), encoded by MTHFS.
- 10-formyl-THF + 4 ATP + 4 glutamate -> 10-formyl-THF-glu(5) + 4 ADP + 4 H+ + 4 Pi in the mitochondria. 10-Formyltetrahydrofolate:L-glutamate ligase (ADP-forming) (EC 6.3.2.17), encoded by FPGS.
- 10-formyl-THF-glu(5) + ATP + glutamate -> 10-formyl-THF-glu(6) + ADP + H+ + Pi in the mitochondria. MAR07911 (EC 6.3.2.17), encoded by FPGS.
- 10-formyl-THF-glu(6) + ATP + glutamate -> 10-formyl-THF-glu(7) + ADP + H+ + Pi in the mitochondria. MAR07913 (EC 6.3.2.17), encoded by FPGS.
- glycine + H+ + lipoamide -> CO2 + S-aminomethyldihydrolipoamide in the mitochondria. MAR08433 (EC 1.8.1.4, 2.1.2.10), encoded by GCSH and GLDC.
- S-aminomethyldihydrolipoamide + THF -> 5,10-methylene-THF + dihydrolipoamide + H+ + NH3 in the mitochondria. MAR08434 (EC 1.8.1.4, 2.1.2.10), encoded by GCSH and AMT.
- glycine + Benzoyl Coenzyme A -> CoA + H+ + hippurate in the mitochondria. Hippurate (Benzoylglycinate) Formation, no gene assigned.
- glycine + phenylacetyl-CoA -> CoA + H+ + phenylacetylglycine in the mitochondria. Glycine-N-Acetyltransferase, encoded by GLYAT.
- CoA + H+ + phenylacetylglycine -> glycine + phenylacetyl-CoA in the mitochondria. Glycine-N-Acetyltransferase (reversible), encoded by GLYAT.
- glycine + propanoyl-CoA -> CoA + H+ + Propionyl-Glycine in the mitochondria. Formation of Propionyl-Glycine (EC 2.3.1.13), encoded by GLYAT.
- CoA + H+ + Propionyl-Glycine -> glycine + propanoyl-CoA in the mitochondria. Formation of Propionyl-Glycine (reversible) (EC 2.3.1.13), encoded by GLYAT.
- glycine + tiglyl-CoA -> CoA + H+ + Tiglyl Glycine in the mitochondria. Formation of Tiglylglycine (EC 2.3.1.13), encoded by GLYAT.
- CoA + H+ + Tiglyl Glycine -> glycine + tiglyl-CoA in the mitochondria. Formation of Tiglylglycine (reversible) (EC 2.3.1.13), encoded by GLYAT.
- FAD + propanoyl-CoA -> acrylyl-CoA + FADH2 in the mitochondria. MAR03212_EXP_1 (EC 1.3.99.3), encoded by ACAD10.
- FAD + propanoyl-CoA -> acrylyl-CoA + FADH2 in the mitochondria. MAR03212_EXP_2 (EC 1.3.99.3), encoded by ACADM.
- FAD + propanoyl-CoA -> acrylyl-CoA + FADH2 in the mitochondria. MAR03212_EXP_3 (EC 1.3.99.3), encoded by ACADS.
- FAD + propanoyl-CoA -> acrylyl-CoA + FADH2 in the mitochondria. MAR03212_EXP_4 (EC 1.3.99.3), encoded by ACAD8.
- FAD + propanoyl-CoA -> acrylyl-CoA + FADH2 in the mitochondria. MAR03212_EXP_5 (EC 1.3.99.3), encoded by ACAD9.
- FAD + propanoyl-CoA -> acrylyl-CoA + FADH2 in the mitochondria. MAR03212_EXP_6 (EC 1.3.99.3), encoded by ACADSB.
- FAD + propanoyl-CoA -> acrylyl-CoA + FADH2 in the mitochondria. MAR03212_EXP_7 (EC 1.3.99.3), encoded by ACAD11.
- AMP + H+ + propanoyl-CoA -> CoA + propinol adenylate in the mitochondria. Propionyladenylate:CoA propionyltransferase (EC 6.2.1.1, 6.2.1.17), encoded by ACSS3.
- CoA + propinol adenylate -> AMP + H+ + propanoyl-CoA in the mitochondria. Propionyladenylate:CoA propionyltransferase (reversible) (EC 6.2.1.1, 6.2.1.17), encoded by ACSS3.
- AMP + H+ + propanoyl-CoA -> CoA + propinol adenylate in the mitochondria. Propionyladenylate:CoA propionyltransferase (EC 6.2.1.1, 6.2.1.17), encoded by ACSS2.
- CoA + propinol adenylate -> AMP + H+ + propanoyl-CoA in the mitochondria. Propionyladenylate:CoA propionyltransferase (reversible) (EC 6.2.1.1, 6.2.1.17), encoded by ACSS2.
- AMP + H+ + propanoyl-CoA -> CoA + propinol adenylate in the mitochondria. Propionyladenylate:CoA propionyltransferase (EC 6.2.1.1, 6.2.1.17), encoded by ACSS1.
- CoA + propinol adenylate -> AMP + H+ + propanoyl-CoA in the mitochondria. Propionyladenylate:CoA propionyltransferase (reversible) (EC 6.2.1.1, 6.2.1.17), encoded by ACSS1.
- AMP + PPi + propanoyl-CoA -> ATP + CoA + propanoate in the mitochondria. Propanoate:CoA ligase (AMP-forming) (EC 6.2.1.17), encoded by ACSS3.
- ATP + CoA + propanoate -> AMP + PPi + propanoyl-CoA in the mitochondria. Propanoate:CoA ligase (AMP-forming) (reversible) (EC 6.2.1.17), encoded by ACSS3.
- AMP + PPi + propanoyl-CoA -> ATP + CoA + propanoate in the mitochondria. Propanoate:CoA ligase (AMP-forming) (EC 6.2.1.17), encoded by ACSS2.
- ATP + CoA + propanoate -> AMP + PPi + propanoyl-CoA in the mitochondria. Propanoate:CoA ligase (AMP-forming) (reversible) (EC 6.2.1.17), encoded by ACSS2.
- AMP + PPi + propanoyl-CoA -> ATP + CoA + propanoate in the mitochondria. Propanoate:CoA ligase (AMP-forming) (EC 6.2.1.17), encoded by ACSS1.
- ATP + CoA + propanoate -> AMP + PPi + propanoyl-CoA in the mitochondria. Propanoate:CoA ligase (AMP-forming) (reversible) (EC 6.2.1.17), encoded by ACSS1.
- H2O + propanoyl-CoA -> CoA + H+ + propanoate in the mitochondria. MAR03799_EXP_1 (EC 3.1.2.2), encoded by ACOT7.
- ATP + H+ + propanoate -> PPi + propinol adenylate in the mitochondria. ATP:propanoate adenylyltransferase (EC 6.2.1.1, 6.2.1.17), encoded by ACSS3.
- PPi + propinol adenylate -> ATP + H+ + propanoate in the mitochondria. ATP:propanoate adenylyltransferase (reversible) (EC 6.2.1.1, 6.2.1.17), encoded by ACSS3.
- ATP + H+ + propanoate -> PPi + propinol adenylate in the mitochondria. ATP:propanoate adenylyltransferase (EC 6.2.1.1, 6.2.1.17), encoded by ACSS2.
- PPi + propinol adenylate -> ATP + H+ + propanoate in the mitochondria. ATP:propanoate adenylyltransferase (reversible) (EC 6.2.1.1, 6.2.1.17), encoded by ACSS2.
- ATP + H+ + propanoate -> PPi + propinol adenylate in the mitochondria. ATP:propanoate adenylyltransferase (EC 6.2.1.1, 6.2.1.17), encoded by ACSS1.
- PPi + propinol adenylate -> ATP + H+ + propanoate in the mitochondria. ATP:propanoate adenylyltransferase (reversible) (EC 6.2.1.1, 6.2.1.17), encoded by ACSS1.
- H2O + propanoyl-CoA -> CoA + H+ + propanoate in the mitochondria. MAR03799_EXP_2 (EC 3.1.2.2), encoded by ACOT2.
- H2O + propanoyl-CoA -> CoA + H+ + propanoate in the mitochondria. MAR03799_EXP_3 (EC 3.1.2.2), encoded by BAAT.
- H2O + propanoyl-CoA -> CoA + H+ + propanoate in the mitochondria. MAR03799_EXP_4 (EC 3.1.2.2), encoded by ACOT4.
- H2O + propanoyl-CoA -> CoA + H+ + propanoate in the mitochondria. MAR03799_EXP_5 (EC 3.1.2.2), encoded by ACOT1.
- H2O + propanoyl-CoA -> CoA + H+ + propanoate in the mitochondria. MAR03799_EXP_6 (EC 3.1.2.2), encoded by ACOT6.
- 2 propanoyl-CoA -> CoA + 2-Methyl-3-Oxo-Valeryl Coenzyme A in the mitochondria. Formation of 2-Methyl-3-Oxo-Valeryl Coa (EC 2.3.1.9), encoded by ACAT1.
- CoA + 2-Methyl-3-Oxo-Valeryl Coenzyme A -> 2 propanoyl-CoA in the mitochondria. Formation of 2-Methyl-3-Oxo-Valeryl Coa (reversible) (EC 2.3.1.9), encoded by ACAT1.
- H2O + 2-Methyl-3-Oxo-Valeryl Coenzyme A -> CoA + H+ + 2-Methyl-3-Oxo-Valerate in the mitochondria. Formation of 2-Methyl-3-Oxo-Valerate, no gene assigned.
- NADP+ + THF -> dihydrofolate + H+ + NADPH in the mitochondria. 5,6,7,8-tetrahydrofolate:NADP+ oxidoreductase (reversible) (EC 1.5.1.3), encoded by DHFR2.
- dihydrofolate + H+ + NADPH -> NADP+ + THF in the mitochondria. 5,6,7,8-tetrahydrofolate:NADP+ oxidoreductase (EC 1.5.1.3), encoded by DHFR2.
- NADP+ + THF -> dihydrofolate + H+ + NADPH in the mitochondria. 5,6,7,8-tetrahydrofolate:NADP+ oxidoreductase (reversible) (EC 1.5.1.3), encoded by DHFR.
- dihydrofolate + H+ + NADPH -> NADP+ + THF in the mitochondria. 5,6,7,8-tetrahydrofolate:NADP+ oxidoreductase (EC 1.5.1.3), encoded by DHFR.
- ATP + formate + THF -> 10-formyl-THF + ADP + Pi in the mitochondria. Formate:tetrahydrofolate ligase (ADP-forming) (EC 3.5.4.9, 6.3.4.3), encoded by MTHFD2.
- ATP + formate + THF -> 10-formyl-THF + ADP + Pi in the mitochondria. Formate:tetrahydrofolate ligase (ADP-forming) (EC 3.5.4.9, 6.3.4.3), encoded by MTHFD1L.
- ATP + formate + THF -> 10-formyl-THF + ADP + Pi in the mitochondria. Formate:tetrahydrofolate ligase (ADP-forming) (EC 3.5.4.9, 6.3.4.3), encoded by MTHFD2L.
- 4 ATP + 4 glutamate + THF -> 4 ADP + 4 H+ + pentaglutamyl-folate(THF) + 4 Pi in the mitochondria. MAR08115 (EC 6.3.2.17), encoded by FPGS.
- ATP + glutamate + pentaglutamyl-folate(THF) -> ADP + H+ + hexaglutamyl-folate(THF) + Pi in the mitochondria. MAR08116 (EC 6.3.2.17), encoded by FPGS.
- ATP + glutamate + hexaglutamyl-folate(THF) -> ADP + H+ + heptaglutamyl-folate(THF) + Pi in the mitochondria. MAR08117 (EC 6.3.2.17), encoded by FPGS.
- FAD + sarcosine + THF -> 5,10-methylene-THF + FADH2 + glycine in the mitochondria. MAR08432 (EC 1.5.8.3), encoded by SARDH.
- 4 ATP + dihydrofolate + 4 glutamate -> 4 ADP + 4 H+ + pentaglutamyl-folate(DHF) + 4 Pi in the mitochondria. MAR08112 (EC 6.3.2.17), encoded by FPGS.
- ATP + glutamate + pentaglutamyl-folate(DHF) -> ADP + H+ + hexaglutamyl-folate(DHF) + Pi in the mitochondria. MAR08113 (EC 6.3.2.17), encoded by FPGS.
- ATP + glutamate + hexaglutamyl-folate(DHF) -> ADP + H+ + heptaglutamyl-folate(DHF) + Pi in the mitochondria. MAR08114 (EC 6.3.2.17), encoded by FPGS.
- GDP + Pi + succinyl-CoA -> CoA + GTP + succinate in the mitochondria. Succinate:CoA ligase (GDP-forming) (reversible) (EC 6.2.1.4), encoded by SUCLG1 and SUCLG2.
- ATP + CoA + succinate -> ADP + Pi + succinyl-CoA in the mitochondria. Succinate:CoA ligase (ADP-forming) (reversible) (EC 6.2.1.5), encoded by SUCLG1 and SUCLG2.
- GDP + Pi + succinyl-CoA -> CoA + GTP + succinate in the mitochondria. Succinate:CoA ligase (GDP-forming) (reversible) (EC 6.2.1.4), encoded by SUCLA2 and SUCLG1.
- ATP + CoA + succinate -> ADP + Pi + succinyl-CoA in the mitochondria. Succinate:CoA ligase (ADP-forming) (reversible) (EC 6.2.1.5), encoded by SUCLA2 and SUCLG1.
- ADP + Pi + succinyl-CoA -> ATP + CoA + succinate in the mitochondria. Succinate:CoA ligase (ADP-forming) (EC 6.2.1.5), encoded by SUCLG1 and SUCLG2.
- succinate + ubiquinone -> fumarate + ubiquinol in the mitochondria. succinate:quinone oxidoreductase (reversible) (EC 1.3.5.1), encoded by SDHA and SDHB and SDHC and SDHD.
- fumarate + H2O -> malate in the mitochondria. (S)-malate hydro-lyase (fumarate-forming) (EC 4.2.1.2), encoded by FH.
- malate + NAD+ -> CO2 + NADH + pyruvate in the mitochondria. (S)-malate:NAD+ oxidoreductase (decarboxylating) (EC 1.1.1.38, 1.1.1.39), encoded by ME2.
- D-3-amino-isobutanoate + pyruvate -> 2-methyl-3-oxopropanoate + alanine in the mitochondria. (R)-3-Amino-2-methylpropanoate:pyruvate aminotransferase (reversible) (EC 2.6.1.40), encoded by AGXT2.
- 2-methyl-3-oxopropanoate + glutamate -> AKG + D-3-amino-isobutanoate in the mitochondria. MAR03792_EXP_2 (EC 2.6.1.22, 2.6.1.40), encoded by ABAT.
- AKG + isoleucine -> 2-oxo-3-methylvalerate + glutamate in the mitochondria. L-Leucine:2-oxoglutarate aminotransferase (EC 2.6.1.42), encoded by BCAT2.
- 2-oxo-3-methylvalerate + CoA + NAD+ -> 2-methylbutyryl-CoA + CO2 + NADH in the mitochondria. (S)-3-methyl-2-oxopentanoate:NAD+ 2-oxidoreductase (CoA-methylbutanoylating) (EC 1.2.1.25), encoded by BCKDHB and TMEM91 and BCKDHA.
- 2-oxo-3-methylvalerate + H+ + lipoamide -> CO2 + S-(2-methylbutanoyl)-dihydrolipoamide in the mitochondria. (S)-3-Methyl-2-oxopentanoate:[dihydrolipoyllysine-residue (2-methylpropanoyl)transferase] lipoyllysine 2-oxidoreductase (decarboxylating, acceptor-2-methylpropanoylating) (EC 1.2.4.4), encoded by BCKDHB and TMEM91 and BCKDHA.
- CoA + S-(2-methylbutanoyl)-dihydrolipoamide -> 2-methylbutyryl-CoA + dihydrolipoamide in the mitochondria. (S)-2-methylbutanoyl-CoA:enzyme N6-(dihydrolipoyl)lysine S-(2-methylbutanoyl)transferase (EC 2.3.1.168), encoded by DBT.
- glutamate + H2O + NAD+ -> AKG + 2 H+ + NADH + NH3 in the mitochondria. L-glutamate:NAD+ oxidoreductase (deaminating) (reversible) (EC 1.4.1.3), encoded by GLUD1.
- AKG + D-3-amino-isobutanoate -> 2-methyl-3-oxopropanoate + glutamate in the mitochondria. (reversible) (EC 2.6.1.22, 2.6.1.40), encoded by AGXT2.
- 2-methyl-3-oxopropanoate + alanine -> D-3-amino-isobutanoate + pyruvate in the mitochondria. (R)-3-Amino-2-methylpropanoate:pyruvate aminotransferase (EC 2.6.1.40), encoded by AGXT2.
- AKG + D-3-amino-isobutanoate -> 2-methyl-3-oxopropanoate + glutamate in the mitochondria. (reversible) (EC 2.6.1.22, 2.6.1.40), encoded by ABAT.
- 2-methyl-3-oxopropanoate + CoA + NAD+ -> CO2 + NADH + propanoyl-CoA in the mitochondria. 2-Methyl-3-oxopropanoate:NAD+ oxidoreductase (CoA-propanoylating) (EC 1.2.1.27), encoded by ALDH6A1.
- 2-methyl-3-oxopropanoate + glutamate -> AKG + L-3-amino-isobutanoate in the mitochondria. L-3-amino-isobutanoate:2-oxoglutarate aminotransferase (EC 2.6.1.22), encoded by ABAT.
- AKG + 2 H+ + NADH + NH3 -> glutamate + H2O + NAD+ in the mitochondria. L-glutamate:NAD+ oxidoreductase (deaminating) (EC 1.4.1.3), encoded by GLUD1.
- glutamate + H2O + NAD+ -> AKG + 2 H+ + NADH + NH3 in the mitochondria. L-glutamate:NAD+ oxidoreductase (deaminating) (reversible) (EC 1.4.1.3), encoded by GLUD2.
- AKG + 2 H+ + NADH + NH3 -> glutamate + H2O + NAD+ in the mitochondria. L-glutamate:NAD+ oxidoreductase (deaminating) (EC 1.4.1.3), encoded by GLUD2.
- glutamate + H2O + NADP+ -> AKG + 2 H+ + NADPH + NH3 in the mitochondria. L-glutamate:NADP+ oxidoreductase (deaminating) (reversible) (EC 1.4.1.3), encoded by GLUD1.
- AKG + 2 H+ + NADPH + NH3 -> glutamate + H2O + NADP+ in the mitochondria. L-glutamate:NADP+ oxidoreductase (deaminating) (EC 1.4.1.3), encoded by GLUD1.
- glutamate + H2O + NADP+ -> AKG + 2 H+ + NADPH + NH3 in the mitochondria. L-glutamate:NADP+ oxidoreductase (deaminating) (reversible) (EC 1.4.1.3), encoded by GLUD2.
- AKG + 2 H+ + NADPH + NH3 -> glutamate + H2O + NADP+ in the mitochondria. L-glutamate:NADP+ oxidoreductase (deaminating) (EC 1.4.1.3), encoded by GLUD2.
- glutamate + 2 H+ + NADH -> H2O + L-glutamate 5-semialdehyde + NAD+ in the mitochondria. L-glutamate gamma-semialdehyde:NAD+ oxidoreductase (EC 1.5.1.12), encoded by ALDH4A1.
- H2O + L-glutamate 5-semialdehyde + NAD+ -> glutamate + 2 H+ + NADH in the mitochondria. L-glutamate gamma-semialdehyde:NAD+ oxidoreductase (reversible) (EC 1.5.1.12), encoded by ALDH4A1.
- glutamate + L-glutamate 5-semialdehyde -> AKG + ornithine in the mitochondria. L-Ornithine:2-oxo-acid aminotransferase (reversible) (EC 2.6.1.13), encoded by OAT.
- AKG + ornithine -> glutamate + L-glutamate 5-semialdehyde in the mitochondria. L-Ornithine:2-oxo-acid aminotransferase (EC 2.6.1.13), encoded by OAT.
- glutamate + OAA -> AKG + aspartate in the mitochondria. L-Aspartate:2-oxoglutarate aminotransferase (reversible) (EC 2.6.1.1), encoded by GOT2.
- AKG + aspartate -> glutamate + OAA in the mitochondria. L-Aspartate:2-oxoglutarate aminotransferase (EC 2.6.1.1), encoded by GOT2.
- ATP + glutamate -> ADP + glutamyl-5-phosphate in the mitochondria. ATP:L-glutamate 5-phosphotransferase (EC 2.7.2.11), encoded by ALDH18A1.
- glutamyl-5-phosphate + H+ + NADPH -> L-glutamate 5-semialdehyde + NADP+ + Pi in the mitochondria. L-glutamate-5-semialdehyde:NADP+ 5-oxidoreductase (phosphorylating) (EC 1.2.1.41), encoded by ALDH18A1.
- L-glutamate 5-semialdehyde -> 1-pyrroline-5-carboxylate + H+ + H2O in the mitochondria. (reversible) (EC 1.5.1.12), encoded by ALDH4A1.
- 1-pyrroline-5-carboxylate + H+ + H2O -> L-glutamate 5-semialdehyde in the mitochondria. MAR03820 (EC 1.5.1.12), encoded by ALDH4A1.
- 1-pyrroline-5-carboxylate + 2 H2O + NAD+ -> glutamate + H+ + NADH in the mitochondria. (S)-1-pyrroline-5-carboxylate:NAD+ oxidoreductase (EC 1.5.1.12), encoded by ALDH4A1.
- glutamate + pyruvate -> AKG + alanine in the mitochondria. L-Alanine:2-oxoglutarate aminotransferase (reversible) (EC 2.6.1.2), encoded by GPT2.
- 3-sulfinoalanine + AKG + H+ -> 3-sulfinylpyruvic acid + glutamate in the mitochondria. 3-sulfino-L-alanine:2-oxoglutarate aminotransferase (EC 2.6.1.1, 2.6.1.7), encoded by GOT2.
- 3-sulfinylpyruvic acid + H2O -> H+ + pyruvate + sulfite in the mitochondria. MAR03866, no gene assigned.
- ATP + HCO3- + pyruvate -> ADP + H+ + OAA + Pi in the mitochondria. Pyruvate:carbon-dioxide ligase (ADP-forming) (EC 6.4.1.1), encoded by PC.
- GTP + OAA -> CO2 + GDP + PEP in the mitochondria. GTP:oxaloacetate carboxy-lyase (adding GTP (EC 4.1.1.32), encoded by PCK2.
- H+ + NADH + OAA -> malate + NAD+ in the mitochondria. (S)-malate:NAD+ oxidoreductase (EC 1.1.1.37), encoded by MDH2.
- malate + NAD+ -> CO2 + NADH + pyruvate in the mitochondria. (S)-malate:NAD+ oxidoreductase (decarboxylating) (EC 1.1.1.38, 1.1.1.39), encoded by ME3.
- glutamine + pyruvate -> 2-oxoglutaramate + alanine in the mitochondria. L-Glutamine:pyruvate aminotransferase (EC 2.6.1.15, 2.6.1.63), encoded by AADAT.
- 2-oxoglutaramate + H2O -> AKG + H+ + NH3 in the mitochondria. 2-oxoglutaramate amidohydrolase (EC 3.5.1.3), encoded by NIT2.
- AKG + CO2 + NADPH -> isocitrate + NADP+ in the mitochondria. Isocitrate:NADP+ oxidoreductase (decarboxylating) (reversible) (EC 1.1.1.42), encoded by IDH2.
- isocitrate + NAD+ -> AKG + CO2 + NADH in the mitochondria. isocitrate:NAD+ oxidoreductase (decarboxylating) (EC 1.1.1.41), encoded by IDH3G and IDH3B and IDH3A.
- AKG + alanine -> glutamate + pyruvate in the mitochondria. L-Alanine:2-oxoglutarate aminotransferase (EC 2.6.1.2), encoded by GPT2.
- 2-oxoadipate + glutamate -> AKG + L-2-aminoadipate in the mitochondria. L-2-aminoadipate:2-oxoglutarate aminotransferase (EC 2.6.1.39), encoded by AADAT.
- AKG + H+ + thiamin-PP -> 3-carboxy-1-hydroxypropyl-ThPP + CO2 in the mitochondria. MAR04209_EXP_1 (EC 1.2.4.2), encoded by OGDH.
- 3-carboxy-1-hydroxypropyl-ThPP + lipoamide -> S-succinyldihydrolipoamide + thiamin-PP in the mitochondria. MAR06413_EXP_1 (EC 1.2.4.2), encoded by OGDH.
- AKG + H+ + thiamin-PP -> 3-carboxy-1-hydroxypropyl-ThPP + CO2 in the mitochondria. MAR04209_EXP_2 (EC 1.2.4.2), encoded by DHTKD1.
- 3-carboxy-1-hydroxypropyl-ThPP + lipoamide -> S-succinyldihydrolipoamide + thiamin-PP in the mitochondria. MAR06413_EXP_2 (EC 1.2.4.2), encoded by DHTKD1.
- AKG + H+ + thiamin-PP -> 3-carboxy-1-hydroxypropyl-ThPP + CO2 in the mitochondria. MAR04209_EXP_3 (EC 1.2.4.2), encoded by OGDHL.
- 3-carboxy-1-hydroxypropyl-ThPP + lipoamide -> S-succinyldihydrolipoamide + thiamin-PP in the mitochondria. MAR06413_EXP_3 (EC 1.2.4.2), encoded by OGDHL.
- H2O + thiamin-PP -> H+ + Pi + thiamin-P in the mitochondria. Thiamin diphosphate phosphohydrolase, encoded by NTPCR.
- H+ + pyruvate + thiamin-PP -> 2-(alpha-hydroxyethyl)thiamine-diphosphate + CO2 in the mitochondria. pyruvate:thiamin diphosphate acetaldehydetransferase (decarboxylating) (EC 1.2.4.1), encoded by PDHA1 and PDHB.
- 2-(alpha-hydroxyethyl)thiamine-diphosphate + lipoamide -> S-acetyldihydrolipoamide + thiamin-PP in the mitochondria. MAR20069, encoded by PDHA1 and DLAT and PDHB.
- CoA + S-acetyldihydrolipoamide -> acetyl-CoA + dihydrolipoamide in the mitochondria. acetyl-CoA:enzyme N6-(dihydrolipoyl)lysine S-acetyltransferase (EC 2.3.1.12), encoded by PDHX and DLAT.
- H+ + pyruvate + thiamin-PP -> 2-(alpha-hydroxyethyl)thiamine-diphosphate + CO2 in the mitochondria. pyruvate:thiamin diphosphate acetaldehydetransferase (decarboxylating) (EC 1.2.4.1), encoded by PDHA2 and PDHB.